Path2Models BMID000000141331: D-Alanine metabolism
Organism: Bifidobacterium animalis subsp. lactis (strain AD011)
2 reactions and 2 genes.
The model assigns no subsystems; reactions are grouped by the KEGG pathway of their KEGG reaction, so a group may be only a fragment of its pathway. Arrows are two-way because the pipeline did not curate directions.

1. D-alanine:D-alanine ligase (ADP-forming), EC 6.3.2.4
   H(+) + D-alanyl-D-alanine + ADP + phosphate ⇌ 2 D-alanine zwitterion + ATP  (intracellular)
   Genes: BLA_0236
   KEGG R01150

2. alanine racemase, EC 5.1.1.1
   D-alanine zwitterion ⇌ L-alanine zwitterion  (intracellular)
   Genes: BLA_1117
   KEGG R00401

Genes: BLA_0236, BLA_1117